Metabolic pathways - Bacillus mobilis (part 6 of 8)
KEGG pathway bmob01100
Organism: Bacillus mobilis (Prokaryotes > Bacteria > Bacilli > Bacillus)
Derived from the reference map by orthology, which does not show that the pathway is active here.

## Further reactions
L-Glutamate <=> L-Glutamine. L-Glutamine + H2O <=> L-Glutamate + Ammonia (R00256, EC 3.5.1.2, 6.3.5.5). Catalysed by glutaminase: glsA (MLA2C4_02595), MLA2C4_16450; carbamoyl-phosphate synthase large subunit: MLA2C4_19270, MLA2C4_20315; carbamoyl-phosphate synthase small subunit: MLA2C4_20320; phosphoribosylformylglycinamidine synthase subunit PurQ / glutaminase: MLA2C4_01770.
2-Oxoglutaramate <=> 2-Oxoglutarate. 2-Oxoglutaramate + H2O <=> 2-Oxoglutarate + Ammonia (R00269, EC 3.5.1.3). Catalysed by omega-amidase: MLA2C4_21100.
L-Glutamate <=> D-Glutamate (R00260, EC 5.1.1.3). Catalysed by glutamate racemase: MLA2C4_04630, MLA2C4_23380.
2-Oxoglutarate <=> L-Glutamate. 2 L-Glutamate + NADP+ <=> L-Glutamine + 2-Oxoglutarate + NADPH + H+ (R00114, EC 1.4.1.13). Catalysed by glutamate synthase (NADPH) large chain: MLA2C4_02750.
L-Glutamate <=> (S)-1-Pyrroline-5-carboxylate. (S)-1-Pyrroline-5-carboxylate + NAD+ + 2 H2O <=> L-Glutamate + NADH + H+ (R00707, EC 1.2.1.88). Catalysed by 1-pyrroline-5-carboxylate dehydrogenase: pruA.
2-Oxoglutarate <=> L-Glutamate. L-Glutamate + NAD+ + H2O <=> 2-Oxoglutarate + Ammonia + NADH + H+ (R00243, EC 1.4.1.2). Catalysed by glutamate dehydrogenase: MLA2C4_07850.
Glyoxylate <=> Glycolate. Glycolate + NADP+ <=> Glyoxylate + NADPH + H+ (R00465, EC 1.1.1.79). Catalysed by glyoxylate/hydroxypyruvate/2-ketogluconate reductase: MLA2C4_25525.
(4R)-4-Hydroxy-2-oxoglutarate <=> L-erythro-4-Hydroxyglutamate. L-erythro-4-Hydroxyglutamate + 2-Oxoglutarate <=> (4R)-4-Hydroxy-2-oxoglutarate + L-Glutamate (R05052, EC 2.6.1.1). Catalysed by aspartate aminotransferase: MLA2C4_08125.
L-erythro-4-Hydroxyglutamate <=> L-1-Pyrroline-3-hydroxy-5-carboxylate. L-1-Pyrroline-3-hydroxy-5-carboxylate + NAD+ + 2 H2O <=> L-erythro-4-Hydroxyglutamate + NADH + H+ (R04444, EC 1.2.1.88). Catalysed by 1-pyrroline-5-carboxylate dehydrogenase: pruA.
L-erythro-4-Hydroxyglutamate <=> L-1-Pyrroline-3-hydroxy-5-carboxylate. L-1-Pyrroline-3-hydroxy-5-carboxylate + NADP+ + 2 H2O <=> L-erythro-4-Hydroxyglutamate + NADPH + H+ (R04445, EC 1.2.1.88). Catalysed by 1-pyrroline-5-carboxylate dehydrogenase: pruA.
L-erythro-4-Hydroxyglutamate <=> L-4-Hydroxyglutamate semialdehyde. L-erythro-4-Hydroxyglutamate + NADH + H+ <=> L-4-Hydroxyglutamate semialdehyde + NAD+ + H2O (R05051, EC 1.2.1.88). Catalysed by 1-pyrroline-5-carboxylate dehydrogenase: pruA.
(4R)-4-Hydroxy-2-oxoglutarate <=> L-erythro-4-Hydroxyglutamate. D-Aspartate + (4R)-4-Hydroxy-2-oxoglutarate <=> Oxaloacetate + L-erythro-4-Hydroxyglutamate (R05053, EC 2.6.1.21). Catalysed by D-alanine transaminase: dat (MLA2C4_11285), MLA2C4_27065.
Glyoxylate <=> Glycolate. Glycolate + Acceptor <=> Glyoxylate + Reduced acceptor (R00476, EC 1.1.99.14). Catalysed by glycolate dehydrogenase FAD-linked subunit: glcD; glycolate dehydrogenase iron-sulfur subunit: MLA2C4_06890.
Pyridoxine <=> Pyridoxine phosphate. ATP + Pyridoxine <=> ADP + Pyridoxine phosphate (R01909, EC 2.7.1.35). Catalysed by pyridoxine kinase: MLA2C4_28045.
Glycine <=> L-2-Amino-3-oxobutanoic acid. Acetyl-CoA + Glycine <=> CoA + L-2-Amino-3-oxobutanoic acid (R00371, EC 2.3.1.29). Catalysed by glycine C-acetyltransferase: MLA2C4_03265.
Ammonia <=> Hydroxylamine. Ammonia + NAD+ + H2O <=> Hydroxylamine + NADH + H+ (R00143, EC 1.7.99.1). Catalysed by hydroxylamine reductase: MLA2C4_17910.
L-Aspartate <=> D-Aspartate (R00491, EC 5.1.1.13). Catalysed by aspartate racemase: MLA2C4_14090.
Acetate <=> Acetyl adenylate. ATP + Acetate <=> Diphosphate + Acetyl adenylate (R00316, EC 6.2.1.1). Catalysed by acetyl-CoA synthetase: MLA2C4_13490, MLA2C4_24135, MLA2C4_24225.
Acetyl adenylate <=> Acetyl-CoA. Acetyl adenylate + CoA <=> AMP + Acetyl-CoA (R00236, EC 6.2.1.1). Catalysed by acetyl-CoA synthetase: MLA2C4_13490, MLA2C4_24135, MLA2C4_24225.
Acetaldehyde <=> Acetate. Acetaldehyde + NAD+ + H2O <=> Acetate + NADH + H+ (R00710, EC 1.2.1.3). Catalysed by aldehyde dehydrogenase (NAD+): MLA2C4_06835, MLA2C4_14975, MLA2C4_18450.
Acetaldehyde <=> Phosphonoacetaldehyde. Phosphonoacetaldehyde + H2O <=> Acetaldehyde + Orthophosphate (R00747, EC 3.11.1.1). Catalysed by phosphonoacetaldehyde hydrolase: MLA2C4_07035.
Pyruvate <=> (R)-Lactate. (R)-Lactate + 2 Ferricytochrome c <=> Pyruvate + 2 Ferrocytochrome c + 2 H+ (R00197, EC 1.1.2.4). Catalysed by D-lactate dehydrogenase (cytochrome): MLA2C4_18240.
Pyruvate <=> Acetyl phosphate. Pyruvate + Orthophosphate + Oxygen <=> Acetyl phosphate + Hydrogen peroxide + CO2 (R00207, EC 1.2.3.3). Catalysed by pyruvate oxidase: MLA2C4_12320.
Pyruvate <=> Acetyl-CoA. Acetyl-CoA + Formate <=> CoA + Pyruvate (R00212, EC 2.3.1.54). Catalysed by formate C-acetyltransferase: pflB (MLA2C4_02645).
Pyruvate <=> (S)-Lactate. (S)-Lactate + NAD+ <=> Pyruvate + NADH + H+ (R00703, EC 1.1.1.27). Catalysed by L-lactate dehydrogenase: MLA2C4_09770, MLA2C4_25340.
Pyruvate <=> L-Cysteine. L-Cysteine + H2O <=> Hydrogen sulfide + Pyruvate + Ammonia (R00782, EC 4.4.1.1, 4.4.1.13). Catalysed by cysteine-S-conjugate beta-lyase: MLA2C4_22255; cysteine-S-conjugate beta-lyase: MLA2C4_25540; cystathionine gamma-lyase / homocysteine desulfhydrase: MLA2C4_22810.
L-Cystine <=> Thiocysteine. L-Cystine + H2O <=> Pyruvate + Ammonia + Thiocysteine (R02408, EC 4.4.1.1, 4.4.1.13). Catalysed by cysteine-S-conjugate beta-lyase: MLA2C4_22255; cysteine-S-conjugate beta-lyase: MLA2C4_25540; cystathionine gamma-lyase / homocysteine desulfhydrase: MLA2C4_22810.
L-Cysteate <=> 3-Sulfopyruvate. L-Cysteate + 2-Oxoglutarate <=> 3-Sulfopyruvate + L-Glutamate (R02433, EC 2.6.1.1). Catalysed by aspartate aminotransferase: MLA2C4_08125.
Pyruvate <=> D-Alanine. D-Alanine + 2-Oxoglutarate <=> Pyruvate + D-Glutamate (R01148, EC 2.6.1.21). Catalysed by D-alanine transaminase: dat, MLA2C4_27065.
D-Alanine <=> D-Alanyl-D-alanine. ATP + 2 D-Alanine <=> ADP + Orthophosphate + D-Alanyl-D-alanine (R01150, EC 6.3.2.4). Catalysed by D-alanine-D-alanine ligase: MLA2C4_01380, MLA2C4_13885.
D-Alanine <=> O-D-Alanyl-poly(ribitol phosphate). ATP + D-Alanine + Poly(ribitol phosphate) <=> AMP + Diphosphate + O-D-Alanyl-poly(ribitol phosphate) (R02718, EC 6.1.1.13). Catalysed by D-alanine--poly(phosphoribitol) ligase subunit 1: MLA2C4_07275; D-alanine--poly(phosphoribitol) ligase subunit 2: MLA2C4_07265.
Pyruvate <=> D-Alanine. D-Amino acid + Pyruvate <=> 2-Oxo acid + D-Alanine (R01344, EC 2.6.1.21). Catalysed by D-alanine transaminase: dat, MLA2C4_27065.
Pyruvate <=> Mercaptopyruvate. Mercaptopyruvate + Thioredoxin <=> Hydrogen sulfide + Pyruvate + Thioredoxin disulfide (R03105, EC 2.8.1.2). Catalysed by thiosulfate/3-mercaptopyruvate sulfurtransferase: MLA2C4_08265.
L-Cysteine <=> D-Cysteine (R00903, EC 5.1.1.10). Catalysed by amino-acid racemase: MLA2C4_11120, MLA2C4_24720.
D-Cysteine <=> Pyruvate. D-Cysteine + H2O <=> Hydrogen sulfide + Ammonia + Pyruvate (R01874, EC 4.4.1.15). Catalysed by D-cysteine desulfhydrase: MLA2C4_16950.
3-Sulfinylpyruvate <=> 3-Sulfino-L-alanine. 3-Sulfino-L-alanine + 2-Oxoglutarate <=> 3-Sulfinylpyruvate + L-Glutamate (R02619, EC 2.6.1.1). Catalysed by aspartate aminotransferase: MLA2C4_08125.
L-Cysteine + [Enzyme]-cysteine <=> [Enzyme]-S-sulfanylcysteine. [Enzyme]-cysteine + L-Cysteine <=> [Enzyme]-S-sulfanylcysteine + L-Alanine (R07460, EC 2.8.1.7). Catalysed by cysteine desulfurase: MLA2C4_22935, MLA2C4_23105, MLA2C4_24150.
Taurine <=> Sulfoacetaldehyde. Taurine + Pyruvate <=> Sulfoacetaldehyde + L-Alanine (R05652, EC 2.6.1.77). Catalysed by taurine-pyruvate aminotransferase: MLA2C4_08405.
Mercaptopyruvate <=> L-Cysteine. L-Cysteine + 2-Oxoglutarate <=> Mercaptopyruvate + Glutamate (R00896, EC 2.6.1.1). Catalysed by aspartate aminotransferase: MLA2C4_08125.
Phosphoenolpyruvate <=> Pyruvate. Nucleoside triphosphate + Pyruvate <=> NDP + Phosphoenolpyruvate (R02320, EC 2.7.1.40). Catalysed by pyruvate kinase: MLA2C4_17450, pyk.
Oxaloacetate <=> L-Aspartate. L-Aspartate + H2O + Oxygen <=> Oxaloacetate + Ammonia + Hydrogen peroxide (R00357, EC 1.4.3.16, 1.4.3.2). Catalysed by L-aspartate oxidase: MLA2C4_23100; L-amino-acid oxidase: MLA2C4_09775, MLA2C4_10280.
2-Oxoglutarate <=> Succinyl-CoA. 2-Oxoglutarate + CoA + NAD+ <=> Succinyl-CoA + CO2 + NADH + H+ (R08549, EC 1.2.1.105). Catalysed by 2-oxoglutarate dehydrogenase E1 component: MLA2C4_06595; dihydrolipoyl dehydrogenase: lpdA; 2-oxoglutarate dehydrogenase E2 component (dihydrolipoamide succinyltransferase): MLA2C4_06590.
D-Glutamate <=> D-Glutamine. D-Glutamine + H2O <=> D-Glutamate + Ammonia (R01579, EC 3.5.1.2). Catalysed by glutaminase: glsA, MLA2C4_16450; phosphoribosylformylglycinamidine synthase subunit PurQ / glutaminase: MLA2C4_01770.
L-Glutamine <=> D-Glutamine (R00579, EC 5.1.1.10). Catalysed by amino-acid racemase: MLA2C4_11120, MLA2C4_24720.
5'-Methylthioadenosine <=> 5'-S-Methyl-5'-thioinosine. 5'-Methylthioadenosine + H2O <=> 5'-S-Methyl-5'-thioinosine + Ammonia (R09660, EC 3.5.4.31). Catalysed by 5-methylthioadenosine/S-adenosylhomocysteine deaminase: MLA2C4_09530.
2-Hydroxy-6-oxoocta-2,4,7-trienoate <=> 3-Vinylcatechol. 3-Vinylcatechol + Oxygen <=> 2-Hydroxy-6-oxoocta-2,4,7-trienoate (R05404, EC 1.13.11.2). Catalysed by catechol 2,3-dioxygenase: MLA2C4_18330, MLA2C4_22745.
2-Methylpropanoyl-CoA <=> 2-Methylprop-2-enoyl-CoA. 2-Methylpropanoyl-CoA + Acceptor <=> 2-Methylprop-2-enoyl-CoA + Reduced acceptor (R02661, EC 1.3.8.1). Catalysed by butyryl-CoA dehydrogenase: MLA2C4_27655.
(S)-3-Hydroxyisobutyrate <=> (S)-Methylmalonate semialdehyde. (S)-3-Hydroxyisobutyrate + NAD+ <=> (S)-Methylmalonate semialdehyde + NADH + H+ (R05066, EC 1.1.1.31). Catalysed by 3-hydroxyisobutyrate dehydrogenase: MLA2C4_12130.
(S)-Methylmalonate semialdehyde <=> Propanoyl-CoA. (S)-Methylmalonate semialdehyde + CoA + NAD+ <=> Propanoyl-CoA + CO2 + NADH + H+ (R00935, EC 1.2.1.27). Catalysed by malonate-semialdehyde dehydrogenase (acetylating) / methylmalonate-semialdehyde dehydrogenase: mmsA.
(S)-Methylmalonate semialdehyde <=> Methylmalonate. (S)-Methylmalonate semialdehyde + NAD+ + H2O <=> Methylmalonate + NADH + H+ (R03869, EC 1.2.1.3). Catalysed by aldehyde dehydrogenase (NAD+): MLA2C4_06835, MLA2C4_14975, MLA2C4_18450.
(S)-Methylmalonate semialdehyde <=> L-3-Aminoisobutanoate. L-3-Aminoisobutanoate + 2-Oxoglutarate <=> (S)-Methylmalonate semialdehyde + L-Glutamate (R04188, EC 2.6.1.22). Catalysed by 4-aminobutyrate aminotransferase / (S)-3-amino-2-methylpropionate transaminase / 5-aminovalerate transaminase: MLA2C4_01930.
2-Methylpropanoyl-CoA <=> [Dihydrolipoyllysine-residue (2-methylpropanoyl)transferase] S-(2-methylpropanoyl)dihydrolipoyllysine. 2-Methylpropanoyl-CoA + Enzyme N6-(dihydrolipoyl)lysine <=> CoA + [Dihydrolipoyllysine-residue (2-methylpropanoyl)transferase] S-(2-methylpropanoyl)dihydrolipoyllysine (R02662, EC 2.3.1.168). Catalysed by 2-oxoisovalerate dehydrogenase E2 component (dihydrolipoyl transacylase): MLA2C4_21755.
Phenylpyruvate <=> 2-Hydroxyphenylacetate. Phenylpyruvate + Oxygen <=> 2-Hydroxyphenylacetate + CO2 (R01372, EC 1.13.11.27). Catalysed by 4-hydroxyphenylpyruvate dioxygenase: hppD.
D-Phenylalanine <=> Phenylpyruvate. D-Phenylalanine + 2-Oxoglutarate <=> Phenylpyruvate + D-Glutamate (R01582, EC 2.6.1.21). Catalysed by D-alanine transaminase: dat, MLA2C4_27065.
L-Phenylalanine <=> Phenylpyruvate. L-Phenylalanine + H2O + Oxygen <=> Phenylpyruvate + Ammonia + Hydrogen peroxide (R00689, EC 1.4.3.2). Catalysed by L-amino-acid oxidase: MLA2C4_09775, MLA2C4_10280.
2-Phenylacetamide <=> Phenylacetic acid. 2-Phenylacetamide + H2O <=> Phenylacetic acid + Ammonia (R02540, EC 3.5.1.4). Catalysed by amidase: MLA2C4_09760, MLA2C4_10495, MLA2C4_13805.
L-Phenylalanine <=> L-Tyrosine. Tetrahydrobiopterin + L-Phenylalanine + Oxygen <=> Dihydrobiopterin + L-Tyrosine + H2O (R01795, EC 1.14.16.1). Catalysed by phenylalanine-4-hydroxylase: MLA2C4_22735.
Ferulate <=> Feruloyl-CoA. Ferulate + CoA + ATP <=> Feruloyl-CoA + Products of ATP breakdown (R05744, EC 6.2.1.34). Catalysed by trans-feruloyl-CoA synthase: menE (MLA2C4_09790).
Itaconate <=> Itaconyl-CoA. ATP + Itaconate + CoA <=> ADP + Orthophosphate + Itaconyl-CoA (R02404, EC 6.2.1.5). Catalysed by succinyl-CoA synthetase alpha subunit: MLA2C4_20045; succinyl-CoA synthetase beta subunit: MLA2C4_20050.
Glycerone phosphate <=> Methylglyoxal. Glycerone phosphate <=> Methylglyoxal + Orthophosphate (R01016, EC 4.2.3.3). Catalysed by methylglyoxal synthase: MLA2C4_08065.
GTP <=> Guanosine 3'-diphosphate 5'-triphosphate. ATP + GTP <=> AMP + Guanosine 3'-diphosphate 5'-triphosphate (R00429, EC 2.7.6.5). Catalysed by GTP diphosphokinase / guanosine-3',5'-bis(diphosphate) 3'-diphosphatase: MLA2C4_15035, MLA2C4_22980; GTP pyrophosphokinase: MLA2C4_06305, MLA2C4_22675.
Guanosine 3'-diphosphate 5'-triphosphate <=> Guanosine 3',5'-bis(diphosphate). Guanosine 3'-diphosphate 5'-triphosphate + H2O <=> Guanosine 3',5'-bis(diphosphate) + Orthophosphate (R03409, EC 3.6.1.11, 3.6.1.40). Catalysed by exopolyphosphatase / guanosine-5'-triphosphate,3'-diphosphate pyrophosphatase: ppx (MLA2C4_20880).
Guanosine 3',5'-bis(diphosphate) <=> GDP. Guanosine 3',5'-bis(diphosphate) + H2O <=> GDP + Diphosphate (R00336, EC 3.1.7.2). Catalysed by GTP diphosphokinase / guanosine-3',5'-bis(diphosphate) 3'-diphosphatase: MLA2C4_15035, MLA2C4_22980.
GDP <=> GTP. GTP + Pyruvate <=> GDP + Phosphoenolpyruvate (R00430, EC 2.7.1.40). Catalysed by pyruvate kinase: MLA2C4_17450, pyk.
Guanosine <=> Guanine. Guanosine + H2O <=> Guanine + D-Ribose (R01677, EC 3.2.2.1). Catalysed by purine nucleosidase: MLA2C4_15290, MLA2C4_18435.
Guanine <=> GMP. GMP + Diphosphate <=> Guanine + 5-Phospho-alpha-D-ribose 1-diphosphate (R01229, EC 2.4.2.22, 2.4.2.8). Catalysed by hypoxanthine phosphoribosyltransferase: hpt (MLA2C4_00365), hpt (MLA2C4_25075); xanthine phosphoribosyltransferase: MLA2C4_08230.
Xanthosine <=> Xanthine. Xanthosine + H2O <=> Xanthine + D-Ribose (R02143, EC 3.2.2.1). Catalysed by purine nucleosidase: MLA2C4_15290, MLA2C4_18435.
Xanthine <=> Xanthosine 5'-phosphate. Xanthosine 5'-phosphate + Diphosphate <=> Xanthine + 5-Phospho-alpha-D-ribose 1-diphosphate (R02142, EC 2.4.2.22, 2.4.2.8). Catalysed by hypoxanthine phosphoribosyltransferase: hpt; xanthine phosphoribosyltransferase: MLA2C4_08230.
Xanthosine 5'-phosphate <=> Xanthosine. Xanthosine 5'-phosphate + H2O <=> Xanthosine + Orthophosphate (R02719, EC 3.1.3.5). Catalysed by 5'-nucleotidase: MLA2C4_21460, MLA2C4_25895; 5'-nucleotidase / UDP-sugar diphosphatase: MLA2C4_16485.
Xanthosine <=> Xanthine. Xanthosine + Orthophosphate <=> Xanthine + alpha-D-Ribose 1-phosphate (R02297, EC 2.4.2.1). Catalysed by purine-nucleoside phosphorylase: MLA2C4_21385; purine-nucleoside phosphorylase: deoD.
dGTP <=> dGMP. dGTP + H2O <=> dGMP + Diphosphate (R01855, EC 3.6.1.-). Catalysed by XTP/dITP diphosphohydrolase: MLA2C4_23365.
Deoxyguanosine <=> dGMP. ATP + Deoxyguanosine <=> ADP + dGMP (R01967, EC 2.7.1.113). Catalysed by deoxyguanosine kinase: MLA2C4_00105.
Deoxyguanosine <=> dGMP. dGMP + H2O <=> Deoxyguanosine + Orthophosphate (R01968, EC 3.1.3.5). Catalysed by 5'-nucleotidase: MLA2C4_21460, MLA2C4_25895; 5'-nucleotidase / UDP-sugar diphosphatase: MLA2C4_16485.
Deoxyguanosine <=> Guanine. Deoxyguanosine + Orthophosphate <=> Guanine + 2-Deoxy-D-ribose 1-phosphate (R01969, EC 2.4.2.1). Catalysed by purine-nucleoside phosphorylase: MLA2C4_21385; purine-nucleoside phosphorylase: deoD.
GTP <=> dGTP. GTP + Formate <=> dGTP + CO2 + H2O (R11633, EC 1.1.98.6). Catalysed by ribonucleoside-triphosphate reductase (formate): MLA2C4_18710.
Dihydrofolate <=> Folate. Dihydrofolate + NAD+ <=> Folate + NADH + H+ (R02235, EC 1.5.1.3). Catalysed by dihydrofolate reductase: MLA2C4_11200.
Folate <=> Tetrahydrofolate. Tetrahydrofolate + 2 NAD+ <=> Folate + 2 NADH + 2 H+ (R00937, EC 1.5.1.3). Catalysed by dihydrofolate reductase: MLA2C4_11200.
Folinic acid <=> 5,10-Methenyltetrahydrofolate. ATP + Folinic acid + H+ <=> ADP + Orthophosphate + 5,10-Methenyltetrahydrofolate (R02301, EC 6.3.3.2). Catalysed by 5-formyltetrahydrofolate cyclo-ligase: MLA2C4_11865, MLA2C4_22295.
Tetrahydrofolate <=> 10-Formyltetrahydrofolate. L-Methionyl-tRNA + 10-Formyltetrahydrofolate <=> Tetrahydrofolate + N-Formylmethionyl-tRNA (R03940, EC 2.1.2.9). Catalysed by methionyl-tRNA formyltransferase: MLA2C4_20205.
Tetrahydrofolate <=> 5,10-Methenyltetrahydrofolate. 5'-Phosphoribosylglycinamide + 5,10-Methenyltetrahydrofolate + H2O <=> 5'-Phosphoribosyl-N-formylglycinamide + Tetrahydrofolate (R04326, EC 2.1.2.2). Catalysed by phosphoribosylglycinamide formyltransferase 1: MLA2C4_01790.
Folate <=> Tetrahydrofolate. Tetrahydrofolate + 2 NADP+ <=> Folate + 2 NADPH + 2 H+ (R00940, EC 1.5.1.3). Catalysed by dihydrofolate reductase: MLA2C4_11200.
Dihydrofolate <=> Folate. Dihydrofolate + NADP+ <=> Folate + NADPH + H+ (R02236, EC 1.5.1.3). Catalysed by dihydrofolate reductase: MLA2C4_11200.
L-Methionine <=> 4-Methylthio-2-oxobutanoic acid. L-Methionine + H2O + Oxygen <=> 4-Methylthio-2-oxobutanoic acid + Ammonia + Hydrogen peroxide (R00648, EC 1.4.3.2). Catalysed by L-amino-acid oxidase: MLA2C4_09775, MLA2C4_10280.
L-Methionine <=> Methanethiol. O-Acetyl-L-homoserine + Methanethiol <=> L-Methionine + Acetate (R00651, EC 2.5.1.49). Catalysed by O-acetylhomoserine (thiol)-lyase: MLA2C4_28010.
Thiosulfate <=> Sulfite. Thiosulfate + Cyanide ion <=> Sulfite + Thiocyanate (R01931, EC 2.8.1.1). Catalysed by thiosulfate/3-mercaptopyruvate sulfurtransferase: MLA2C4_08265.
P1,P4-Bis(5'-adenosyl)tetraphosphate <=> ADP. P1,P4-Bis(5'-adenosyl)tetraphosphate + H2O <=> 2 ADP (R00125, EC 3.6.1.41). Catalysed by bis(5'-nucleosyl)-tetraphosphatase (symmetrical): MLA2C4_22615.
Adenosine <=> Adenine. Adenosine + H2O <=> Adenine + D-Ribose (R01245, EC 3.2.2.1). Catalysed by purine nucleosidase: MLA2C4_15290, MLA2C4_18435.
Adenosine <=> Adenine. Adenosine + Orthophosphate <=> Adenine + alpha-D-Ribose 1-phosphate (R01561, EC 2.4.2.1). Catalysed by purine-nucleoside phosphorylase: MLA2C4_21385; purine-nucleoside phosphorylase: deoD; purine-nucleoside/S-methyl-5'-thioadenosine phosphorylase / adenosine deaminase: pgeF.
AMP <=> Adenine. AMP + Diphosphate <=> Adenine + 5-Phospho-alpha-D-ribose 1-diphosphate (R00190, EC 2.4.2.7). Catalysed by adenine phosphoribosyltransferase: MLA2C4_22985.
dATP <=> dADP. dATP + Pyruvate <=> dADP + Phosphoenolpyruvate (R01138, EC 2.7.1.40). Catalysed by pyruvate kinase: MLA2C4_17450, pyk.
dADP <=> dAMP. ATP + dAMP <=> ADP + dADP (R01547, EC 2.7.4.3). Catalysed by adenylate kinase: MLA2C4_00780.
dAMP <=> Deoxyadenosine. dAMP + H2O <=> Deoxyadenosine + Orthophosphate (R02088, EC 3.1.3.5). Catalysed by 5'-nucleotidase: MLA2C4_21460, MLA2C4_25895; 5'-nucleotidase / UDP-sugar diphosphatase: MLA2C4_16485.
Deoxyadenosine <=> Adenine. Deoxyadenosine + Orthophosphate <=> Adenine + 2-Deoxy-D-ribose 1-phosphate (R02557, EC 2.4.2.1). Catalysed by purine-nucleoside phosphorylase: MLA2C4_21385; purine-nucleoside phosphorylase: deoD.
dAMP <=> Deoxyadenosine. ATP + Deoxyadenosine <=> ADP + dAMP (R02089, EC 2.7.1.76). Catalysed by deoxyadenosine/deoxycytidine kinase: MLA2C4_00100.
ATP <=> dATP. ATP + Formate <=> dATP + CO2 + H2O (R11634, EC 1.1.98.6). Catalysed by ribonucleoside-triphosphate reductase (formate): MLA2C4_18710.
Dimethyl sulfone <=> Methanesulfonic acid. Dimethyl sulfone + 2 Reduced FMN + 2 Oxygen <=> Methanesulfonic acid + Formaldehyde + 2 FMN + 2 H2O (R10203, EC 1.14.14.35). Catalysed by dimethylsulfone monooxygenase: MLA2C4_05245.
Methanesulfonic acid <=> Sulfite. Methanesulfonic acid + Reduced FMN + Oxygen <=> FMN + Sulfite + H2O + Formaldehyde (R10206, EC 1.14.14.34, 1.14.14.5). Catalysed by alkanesulfonate monooxygenase: ssuD (MLA2C4_15425).
L-Methionine <=> Methanethiol. L-Methionine + H2O <=> Methanethiol + Ammonia + 2-Oxobutanoate (R00654, EC 4.4.1.11). Catalysed by methionine-gamma-lyase: MLA2C4_24180.
L-Methionine <=> L-Methionine S-oxide. L-Methionine + Thioredoxin disulfide + H2O <=> L-Methionine S-oxide + Thioredoxin (R02025, EC 1.8.4.14). Catalysed by L-methionine (R)-S-oxide reductase: MLA2C4_24175.
Cob(I)yrinate a,c diamide <=> Adenosyl cobyrinate a,c diamide. Cob(I)yrinate a,c diamide + ATP <=> Adenosyl cobyrinate a,c diamide + Triphosphate (R05220, EC 2.5.1.17). Catalysed by cob(I)alamin adenosyltransferase: MLA2C4_07790.
1-(5'-Phosphoribosyl)-5-amino-4-imidazolecarboxamide <=> 5-Amino-4-imidazolecarboxyamide. 1-(5'-Phosphoribosyl)-5-amino-4-imidazolecarboxamide + Diphosphate <=> 5-Amino-4-imidazolecarboxyamide + 5-Phospho-alpha-D-ribose 1-diphosphate (R04378, EC 2.4.2.7). Catalysed by adenine phosphoribosyltransferase: MLA2C4_22985.
Inosine <=> Hypoxanthine. Inosine + H2O <=> Hypoxanthine + D-Ribose (R01770, EC 3.2.2.1). Catalysed by purine nucleosidase: MLA2C4_15290, MLA2C4_18435.
Hypoxanthine <=> Adenine. Adenine + H2O <=> Hypoxanthine + Ammonia (R01244, EC 3.5.4.2). Catalysed by adenine deaminase: MLA2C4_15900.
Hypoxanthine <=> Deoxyinosine. Deoxyinosine + Orthophosphate <=> Hypoxanthine + 2-Deoxy-D-ribose 1-phosphate (R02748, EC 2.4.2.1). Catalysed by purine-nucleoside phosphorylase: MLA2C4_21385; purine-nucleoside phosphorylase: deoD.
IMP <=> Hypoxanthine. IMP + Diphosphate <=> Hypoxanthine + 5-Phospho-alpha-D-ribose 1-diphosphate (R01132, EC 2.4.2.8). Catalysed by hypoxanthine phosphoribosyltransferase: hpt.
IMP <=> GMP. IMP + Ammonia + NADP+ <=> GMP + NADPH + H+ (R01134, EC 1.7.1.7). Catalysed by GMP reductase: guaC (MLA2C4_28290).
Dimethylallyl diphosphate <=> tRNA containing 6-isopentenyladenosine. Dimethylallyl diphosphate + tRNA adenine <=> Diphosphate + tRNA containing 6-isopentenyladenosine (R01122, EC 2.5.1.75). Catalysed by tRNA dimethylallyltransferase: MLA2C4_19395.
3-Methyl-2-oxobutanoic acid <=> L-Valine. L-Valine + H2O + NAD+ <=> 3-Methyl-2-oxobutanoic acid + Ammonia + NADH + H+ (R01434, EC 1.4.1.9). Catalysed by leucine dehydrogenase: MLA2C4_21780.
3-Methyl-2-oxobutanoic acid <=> [Dihydrolipoyllysine-residue (2-methylpropanoyl)transferase] S-(2-methylpropanoyl)dihydrolipoyllysine. 3-Methyl-2-oxobutanoic acid + Enzyme N6-(lipoyl)lysine <=> [Dihydrolipoyllysine-residue (2-methylpropanoyl)transferase] S-(2-methylpropanoyl)dihydrolipoyllysine + CO2 (R01701, EC 1.2.4.4). Catalysed by 2-oxoisovalerate dehydrogenase E1 component subunit alpha: MLA2C4_21765; 2-oxoisovalerate dehydrogenase E1 component subunit beta: MLA2C4_21760.
2-Oxobutanoate <=> Propanoyl-CoA. 2-Oxobutanoate + CoA <=> Propanoyl-CoA + Formate (R06987, EC 2.3.1.54). Catalysed by formate C-acetyltransferase: pflB.
2-Oxobutanoate <=> 2-(alpha-Hydroxypropyl)thiamine diphosphate. 2-Oxobutanoate + Thiamin diphosphate <=> 2-(alpha-Hydroxypropyl)thiamine diphosphate + CO2 (R10996, EC 1.2.4.4). Catalysed by 2-oxoisovalerate dehydrogenase E1 component subunit alpha: MLA2C4_21765; 2-oxoisovalerate dehydrogenase E1 component subunit beta: MLA2C4_21760.
2-(alpha-Hydroxypropyl)thiamine diphosphate <=> Enzyme N6-(S-propyldihydrolipoyl)lysine. 2-(alpha-Hydroxypropyl)thiamine diphosphate + Enzyme N6-(lipoyl)lysine <=> Enzyme N6-(S-propyldihydrolipoyl)lysine + Thiamin diphosphate (R10997, EC 1.2.4.4). Catalysed by 2-oxoisovalerate dehydrogenase E1 component subunit alpha: MLA2C4_21765; 2-oxoisovalerate dehydrogenase E1 component subunit beta: MLA2C4_21760.
(S)-3-Methyl-2-oxopentanoic acid <=> L-Isoleucine. L-Isoleucine + NAD+ + H2O <=> (S)-3-Methyl-2-oxopentanoic acid + Ammonia + NADH + H+ (R02196, EC 1.4.1.9). Catalysed by leucine dehydrogenase: MLA2C4_21780.
(S)-3-Methyl-2-oxopentanoic acid <=> [Dihydrolipoyllysine-residue (2-methylpropanoyl)transferase] S-(2-methylbutanoyl)dihydrolipoyllysine. (S)-3-Methyl-2-oxopentanoic acid + Enzyme N6-(lipoyl)lysine <=> [Dihydrolipoyllysine-residue (2-methylpropanoyl)transferase] S-(2-methylbutanoyl)dihydrolipoyllysine + CO2 (R04225, EC 1.2.4.4). Catalysed by 2-oxoisovalerate dehydrogenase E1 component subunit alpha: MLA2C4_21765; 2-oxoisovalerate dehydrogenase E1 component subunit beta: MLA2C4_21760.
(S)-2-Methylbutanoyl-CoA <=> [Dihydrolipoyllysine-residue (2-methylpropanoyl)transferase] S-(2-methylbutanoyl)dihydrolipoyllysine. (S)-2-Methylbutanoyl-CoA + Enzyme N6-(dihydrolipoyl)lysine <=> CoA + [Dihydrolipoyllysine-residue (2-methylpropanoyl)transferase] S-(2-methylbutanoyl)dihydrolipoyllysine (R03174, EC 2.3.1.168). Catalysed by 2-oxoisovalerate dehydrogenase E2 component (dihydrolipoyl transacylase): MLA2C4_21755.
D-Fructose 1-phosphate <=> Glycerone phosphate. D-Fructose 1-phosphate <=> Glycerone phosphate + D-Glyceraldehyde (R02568, EC 4.1.2.13). Catalysed by fructose-bisphosphate aldolase, class II: MLA2C4_27625.
D-Fructose 1-phosphate <=> D-Fructose 1,6-bisphosphate. ATP + D-Fructose 1-phosphate <=> ADP + D-Fructose 1,6-bisphosphate (R13203, EC 2.7.1.56). Catalysed by 1-phosphofructokinase: pfkB (MLA2C4_19415).
D-Mannose <=> D-Mannose 6-phosphate. Protein N(pi)-phospho-L-histidine + D-Mannose <=> Protein histidine + D-Mannose 6-phosphate (R02630, EC 2.7.1.191). Catalysed by mannose PTS system EIIBCA component: MLA2C4_27215.
D-Fructose <=> D-Fructose 1-phosphate. Protein N(pi)-phospho-L-histidine + D-Fructose <=> Protein histidine + D-Fructose 1-phosphate (R03232, EC 2.7.1.202). Catalysed by fructose PTS system EIIBC or EIIC component: MLA2C4_19410.
beta-D-Glucose <=> beta-D-Glucose 6-phosphate. ATP + beta-D-Glucose <=> ADP + beta-D-Glucose 6-phosphate (R01600, EC 2.7.1.2). Catalysed by glucokinase: MLA2C4_09310, MLA2C4_22285.
alpha-D-Glucose <=> Dextrin. Dextrin + H2O <=> D-Glucose + Dextrin (R01791, EC 3.2.1.10). Catalysed by oligo-1,6-glucosidase: MLA2C4_20990.
alpha-D-Glucose 6-phosphate <=> alpha-D-Glucose. Protein N(pi)-phospho-L-histidine + D-Glucose <=> Protein histidine + alpha-D-Glucose 6-phosphate (R02738, EC 2.7.1.199). Catalysed by sugar PTS system EIIA component: MLA2C4_27535; glucose PTS system EIICBA or EIICB component: MLA2C4_21180.
CTP <=> CMP. CTP + H2O <=> CMP + Diphosphate (R00515, EC 3.6.1.-). Catalysed by nucleoside triphosphate pyrophosphatase: MLA2C4_23220.
CMP <=> Cytidine. CMP + H2O <=> Cytidine + Orthophosphate (R00511, EC 3.1.3.5). Catalysed by 5'-nucleotidase: MLA2C4_21460, MLA2C4_25895; 5'-nucleotidase / UDP-sugar diphosphatase: MLA2C4_16485.
Cytidine <=> Uridine. Cytidine + H2O <=> Uridine + Ammonia (R01878, EC 3.5.4.5). Catalysed by cytidine deaminase: MLA2C4_09635, MLA2C4_15105, MLA2C4_18010, MLA2C4_22465.
Cytidine <=> Cytosine. Cytidine + Orthophosphate <=> Cytosine + alpha-D-Ribose 1-phosphate (R02296, EC 2.4.2.2). Catalysed by pyrimidine-nucleoside phosphorylase: MLA2C4_09630, MLA2C4_21380.
CMP <=> Cytidine. ATP + Cytidine <=> ADP + CMP (R00513, EC 2.7.1.48). Catalysed by uridine kinase: MLA2C4_15835, MLA2C4_16755, MLA2C4_22850.
CMP <=> Cytidine. UTP + Cytidine <=> UDP + CMP (R00516). Catalysed by uridine kinase: MLA2C4_15835, MLA2C4_16755, MLA2C4_22850.
CMP <=> Cytidine. GTP + Cytidine <=> GDP + CMP (R00517, EC 2.7.1.48). Catalysed by uridine kinase: MLA2C4_15835, MLA2C4_16755, MLA2C4_22850.
CMP <=> Cytidine. dATP + Cytidine <=> dADP + CMP (R01548). Catalysed by uridine kinase: MLA2C4_15835, MLA2C4_16755, MLA2C4_22850.
CMP <=> Cytidine. dGTP + Cytidine <=> dGDP + CMP (R02091). Catalysed by uridine kinase: MLA2C4_15835, MLA2C4_16755, MLA2C4_22850.
CMP <=> Cytidine. dCTP + Cytidine <=> dCDP + CMP (R02371). Catalysed by uridine kinase: MLA2C4_15835, MLA2C4_16755, MLA2C4_22850.
CMP <=> Cytidine. dUTP + Cytidine <=> dUDP + CMP (R02372). Catalysed by uridine kinase: MLA2C4_15835, MLA2C4_16755, MLA2C4_22850.
CDP <=> CMP. ATP + CMP <=> ADP + CDP (R00512, EC 2.7.4.25). Catalysed by CMP/dCMP kinase: MLA2C4_07880.
dUDP <=> dUMP. ATP + dUMP <=> ADP + dUDP (R02098, EC 2.7.4.9). Catalysed by dTMP kinase: MLA2C4_00185.
dUMP <=> dCMP. dCMP + H2O <=> dUMP + Ammonia (R01663, EC 3.5.4.12). Catalysed by dCMP deaminase: MLA2C4_22590.
dUTP <=> UTP. UTP + Formate <=> dUTP + CO2 + H2O (R11635, EC 1.1.98.6). Catalysed by ribonucleoside-triphosphate reductase (formate): MLA2C4_18710.
CTP <=> dCTP. CTP + Formate <=> dCTP + CO2 + H2O (R11636, EC 1.1.98.6). Catalysed by ribonucleoside-triphosphate reductase (formate): MLA2C4_18710.
L-Lysine <=> (3S)-3,6-Diaminohexanoate (R00461, EC 5.4.3.2). Catalysed by lysine 2,3-aminomutase: ablA (MLA2C4_11495).
D-Lysine <=> 6-Amino-2-oxohexanoate. D-Lysine + 2-Oxo acid <=> 6-Amino-2-oxohexanoate + D-Amino acid (R02851, EC 2.6.1.21). Catalysed by D-alanine transaminase: dat, MLA2C4_27065.
L-Serine <=> D-Serine (R00589, EC 5.1.1.10). Catalysed by amino-acid racemase: MLA2C4_11120, MLA2C4_24720.
D-Serine <=> Pyruvate. D-Serine <=> Pyruvate + Ammonia (R00221, EC 4.3.1.18). Catalysed by D-serine dehydratase: MLA2C4_09045.
L-Serine <=> Dehydroalanine. L-Serine <=> Dehydroalanine + H2O (R00590, EC 4.3.1.17). Catalysed by L-serine dehydratase: sdaAA, sdaAB.
